Transport, Outer Membrane Porin in Corynebacterium pseudodiphtheriticum DSM 44287
Subsystem of EMBL GEMs Corynebacterium pseudodiphtheriticum DSM 44287, a genome-scale metabolic model of Corynebacterium pseudodiphtheriticum DSM 44287. It holds 37 reactions.
The model file names no subsystems; reactions are grouped by the subsystem or pathway that their identifiers have in BiGG, VMH, KEGG or MetaCyc, so a group may be only a fragment of its pathway.

1. LalaDgluMdap (tripeptide) transport via diffusion (extracellular to periplasm) (3PEPTtex)
   L-alanine-D-glutamate-meso-2,6-diaminoheptanedioate [extracellular space] <=> L-alanine-D-glutamate-meso-2,6-diaminoheptanedioate [periplasm]

2. LalaDgluMdapDala (pentapeptide) transport via diffusion (extracellular to periplasm) (4PEPTtex)
   L-alanine-D-glutamate-meso-2,6-diaminoheptanedioate-D-alanine [extracellular space] <=> L-alanine-D-glutamate-meso-2,6-diaminoheptanedioate-D-alanine [periplasm]

3. 5-Dehydro-D-gluconate transport via diffusion (extracellular to periplasm) (5DGLCNtex)
   5-Dehydro-D-gluconate [extracellular space] <=> 5-Dehydro-D-gluconate [periplasm]

4. 4-aminobutyrate transport via diffusion (extracellular to periplasm) (ABUTtex)
   4-Aminobutanoate [extracellular space] <=> 4-Aminobutanoate [periplasm]

5. GlcNAc-anhMurNAc transport via diffusion (extracellular to periplasm) (ANHGMtex)
   N-Acetyl-D-glucosamine(anhydrous)N-Acetylmuramic acid [extracellular space] <=> N-Acetyl-D-glucosamine(anhydrous)N-Acetylmuramic acid [periplasm]

6. Arsenite transport via diffusion (extracellular to periplasm) (ASO3tex)
   Arsenite [extracellular space] <=> Arsenite [periplasm]

7. L-Cysteinylglycine transport via diffusion (extracellular to periplasm) (CGLYtex)
   Cys-Gly [extracellular space] <=> Cys-Gly [periplasm]

8. Choline transport via diffusion (extracellular to periplasm) (CHLtex)
   Choline [extracellular space] <=> Choline [periplasm]

9. Citrate transport via diffusion (extracellular to periplasm) (CITtex)
   Citrate [extracellular space] <=> Citrate [periplasm]

10. Cyanate transport via diffusion (extracellular to periplasm) (CYNTtex)
   Cyanate [extracellular space] <=> Cyanate [periplasm]

11. D-Alanine transport via diffusion (extracellular to periplasm) (DALAtex)
   D-Alanine [extracellular space] <=> D-Alanine [periplasm]

12. Decanoate transport via diffusion (extracellular to periplasm) (DCAtex)
   Decanoate (n-C10:0) [extracellular space] <=> Decanoate (n-C10:0) [periplasm]

13. D-lactate transport via diffusion (extracellular to periplasm) (D_LACtex)
   D-Lactate [extracellular space] <=> D-Lactate [periplasm]

14. Formaldehyde transport via diffusion (extracellular to periplasm) (FALDtex)
   Formaldehyde [extracellular space] <=> Formaldehyde [periplasm]

15. Iron (II) transport via diffusion (extracellular to periplasm) (FE2tex)
   Fe2+ [extracellular space] <=> Fe2+ [periplasm]

16. L-fucose transport via diffusion (extracellular to periplasm) (FUCtex)
   L-Fucose [extracellular space] <=> L-Fucose [periplasm]

17. Glycero-3-phosphoethanolamine transport via diffusion (extracellular to periplasm) (G3PEtex)
   Sn-Glycero-3-phosphoethanolamine [extracellular space] <=> Sn-Glycero-3-phosphoethanolamine [periplasm]

18. H2O transport via diffusion (extracellular to periplasm) (H2Otex)
   H2O [extracellular space] <=> H2O [periplasm]
   Genes: none (spontaneous)

19. Hexanoate transport via diffusion (extracellular to periplasm) (HXAtex)
   Hexanoate (n-C6:0) [extracellular space] <=> Hexanoate (n-C6:0) [periplasm]

20. L-idonate transport via diffusion (extracellular to periplasm) (IDONtex)
   L-Idonate [extracellular space] <=> L-Idonate [periplasm]

21. Inositol transport via diffusion (extracellular to periplasm) (INSTtex)
   Myo-Inositol [extracellular space] <=> Myo-Inositol [periplasm]

22. Potassium transport via diffusion (extracellular to periplasm) (Ktex)
   Potassium [extracellular space] <=> Potassium [periplasm]

23. L-lactate transport via diffusion (extracellular to periplasm) (L_LACtex)
   L-Lactate [extracellular space] <=> L-Lactate [periplasm]

24. L-lysine transport via diffusion (extracellular to periplasm) (LYStex)
   L-Lysine [extracellular space] <=> L-Lysine [periplasm]

25. Magnesium (Mg+2) transport via diffusion (extracellular to periplasm) (MG2tex)
   Magnesium [extracellular space] <=> Magnesium [periplasm]

26. Nitrious oxide transport via diffusion (extracellular to periplasm) (N2Otex)
   Nitrous oxide [extracellular space] <=> Nitrous oxide [periplasm]

27. Ammonia transport via diffusion (extracellular to periplasm) (NH4tex)
   Ammonium [extracellular space] <=> Ammonium [periplasm]
   Genes: none (spontaneous)

28. Nitrate transport via diffusion (extracellular to periplasm) (NO3tex)
   Nitrate [extracellular space] <=> Nitrate [periplasm]

29. Nitric oxide transport via diffusion (extracellular to periplasm) (NOtex)
   Nitric oxide [extracellular space] <=> Nitric oxide [periplasm]

30. Octanoate transport via diffusion (extracellular to periplasm) (OCTAtex)
   Octanoate (n-C8:0) [extracellular space] <=> Octanoate (n-C8:0) [periplasm]

31. Propionate transport via diffusion (PPAtex)
   Propionate (n-C3:0) [extracellular space] <=> Propionate (n-C3:0) [periplasm]

32. L-Prolinylglycine transport via diffusion (extracellular to periplasm) (PROGLYtex)
   L-Prolinylglycine [extracellular space] <=> L-Prolinylglycine [periplasm]

33. L-proline transport via diffusion (extracellular to periplasm) (PROtex)
   L-Proline [extracellular space] <=> L-Proline [periplasm]

34. Shikimate transport via diffusion (extracellular to periplasm) (SKMtex)
   Shikimate [extracellular space] <=> Shikimate [periplasm]

35. Succinate transport via diffusion (extracellular to periplasm) (SUCCtex)
   Succinate [extracellular space] <=> Succinate [periplasm]

36. L-threonine transport via diffusion (extracellular to periplasm) (THRtex)
   L-Threonine [extracellular space] <=> L-Threonine [periplasm]

37. Uracil transport via diffusion (extracellular to periplasm) (URAtex)
   Uracil [extracellular space] <=> Uracil [periplasm]